One subsystem of Path2Models BMID000000142641, a genome-scale metabolic model of Bifidobacterium longum subsp. infantis (strain ATCC 15697 / DSM 20088 / JCM 1222 / NCTC 11817 / S12): 14 reactions and 12 genes.
The model assigns no subsystems; reactions are grouped by the KEGG pathway of their KEGG reaction, so a group may be only a fragment of its pathway. Arrows are two-way because the pipeline did not curate directions.

- H(+) + 2 pyruvate <=> CO(2) + 2-acetyllactate in the intracellular. pyruvate:pyruvate acetaldehydetransferase (decarboxylating) (EC 2.2.1.6, 4.1.3.18), encoded by BLIJ_0405 or BLIJ_0406.
- H(+) + 2-acetyllactate + NADPH <=> NADP(+) + 2,3-dihydroxy-3-methylbutanoate in the intracellular. 2,3-Dihydroxy-3-methylbutanoate:NADP+ oxidoreductase (isomerizing) (EC 1.1.1.86), encoded by BLIJ_0133 or BLIJ_0138.
- 2,3-dihydroxy-3-methylbutanoate <=> H2O + 3-methyl-2-oxobutanoate in the intracellular. 2,3-Dihydroxy-3-methylbutanoate hydro-lyase (EC 4.2.1.9), encoded by BLIJ_2211.
- 3-methyl-2-oxobutanoate + L-glutamate <=> L-valine zwitterion + 2-oxoglutarate in the intracellular. L-Valine:2-oxoglutarate aminotransferase (EC 2.6.1.42, 2.6.1.6), encoded by BLIJ_1629 or BLIJ_1116.
- H(+) + N-[(R)-4-phosphonatopantothenoyl]-L-cysteinate <=> CO(2) + D-pantetheine 4'-phosphate in the intracellular. N-[(R)-4'-Phosphopantothenoyl]-L-cysteine carboxy-lyase (EC 4.1.1.36), encoded by BLIJ_2088.
- H(+) + D-pantetheine 4'-phosphate + ADP <=> pantetheine + ATP in the intracellular. ATP:pantothenate 4'-phosphotransferase (EC 2.7.1.33, 2.7.1.34), encoded by BLIJ_2089.
- H(+) + ATP + D-pantetheine 4'-phosphate <=> diphosphate(3-) + 3'-dephospho-CoA(2-) in the intracellular. ATP:pantetheine-4'-phosphate adenylyltransferase (EC 2.7.7.3), encoded by BLIJ_0411.
- H(+) + CoA + ADP <=> ATP + 3'-dephospho-CoA(2-) in the intracellular. ATP:dephospho-CoA 3'-phosphotransferase (EC 2.7.1.24), encoded by BLIJ_1812.
- H2O + 3'-dephospho-CoA(2-) <=> 2 H(+) + AMP + D-pantetheine 4'-phosphate in the intracellular. Dephospho-CoA nucleotidohydrolase (EC 3.6.1.9), encoded by BLIJ_0411.
- H(+) + diphosphate(3-) + AMP + N-[(R)-4-phosphonatopantothenoyl]-L-cysteinate <=> ATP + (R)-4'-phosphopantothenate + L-cysteine zwitterion in the intracellular. (R)-4'-Phosphopantothenate:L-cysteine ligase (EC 6.3.2.5), encoded by BLIJ_2088.
- (R)-4'-phosphopantothenate + L-cysteine zwitterion + CTP(3-) <=> H(+) + diphosphate(3-) + CMP + N-[(R)-4-phosphonatopantothenoyl]-L-cysteinate in the intracellular. (R)-4'-Phosphopantothenate:L-cysteine ligase (EC 6.3.2.5), encoded by BLIJ_2088.
- H(+) + N-[(R)-4-phosphonatopantothenoyl]-L-cysteinate + ADP <=> ATP + N-[(R)-pantothenoyl]-L-cysteinate in the intracellular. ATP:pantothenate 4'-phosphotransferase (EC 2.7.1.33), encoded by BLIJ_2089.
- H(+) + (R)-4'-phosphopantothenate + ADP <=> ATP + (R)-pantothenate in the intracellular. ATP:pantothenate 4'-phosphotransferase (EC 2.7.1.33), encoded by BLIJ_2089.
- CoA + apo-[acyl-carrier protein] <=> adenosine 3',5'-bisphosphate + holo-[acyl-carrier protein] in the intracellular. CoA:apo-[acyl-carrier-protein] pantetheinephosphotransferase (EC 2.7.8.-, 2.7.8.7), encoded by BLIJ_2356.

Genes: BLIJ_1629, BLIJ_1116, BLIJ_2211, BLIJ_0405, BLIJ_0406, BLIJ_1812, BLIJ_2356, BLIJ_2089, BLIJ_2088, BLIJ_0133, BLIJ_0138, BLIJ_0411

Subsystem: Pantothenate and CoA biosynthesis